SRR9206036.asm1 (Gibbons-Lab/2021_microbiome_course_data): Selenoamino acid metabolism
Organism: an organism or community that the file does not name
4 reactions and 3 genes.
The model file names no subsystems; reactions are grouped by the subsystem or pathway that their identifiers have in BiGG, VMH, KEGG or MetaCyc, so a group may be only a fragment of its pathway.

1. Se-Adenosylselenohomocysteine hydrolase, EC 3.3.1.1
   H2O + Se-Adenosylselenohomocysteine → Adenosine + Selenohomocysteine  (cytosol)
   Genes: k141_64_9

2. Se-Adenosylselenohomocysteine hydrolase, EC 3.3.1.1
   H2O + Se-Adenosylselenohomocysteine ⇌ Adenosine + Selenohomocysteine  (cytosol)
   Genes: k141_64_9

3. O3-Acetyl-L-serine acetate-lyase (adding hydrogen sulfide), cytosol, EC 2.5.1.47
   O-Acetyl-L-serine + Selenide → Acetate + Selenocysteine  (cytosol)
   Genes: k141_21_123

4. Selenocysteine lyase (nadph)
   NADPH + Selenocysteine → L-Alanine + NADP+ + Selenide  (cytosol)
   Genes: k141_17_8